2-Oxocarboxylic acid metabolism - Neisseria wadsworthii
KEGG pathway nwd01210
Organism: Neisseria wadsworthii (Prokaryotes > Bacteria > Betaproteobacteria > Neisseria)
Projected from a reference pathway through KEGG orthologs, so not all of it need apply to this organism.
Class: Pathway map

## Valine/isoleucine biosynthesis, pyruvate => valine / 2-oxobutanoate => isoleucine (module M00019, complete in this genome)
(1) Pyruvate => (S)-2-Acetolactate. (S)-2-Acetolactate + CO2 <=> 2 Pyruvate (R00226, EC 2.2.1.6). Catalysed by acetolactate synthase I/II/III large subunit: ilvB (H3L96_06640); acetolactate synthase I/III small subunit: ilvN (H3L96_06645).
(2) (S)-2-Acetolactate <=> 3-Hydroxy-3-methyl-2-oxobutanoic acid (R05071, EC 1.1.1.86). Catalysed by ketol-acid reductoisomerase: ilvC (H3L96_06655).
(3) 3-Hydroxy-3-methyl-2-oxobutanoic acid => (R)-2,3-Dihydroxy-3-methylbutanoate. (R)-2,3-Dihydroxy-3-methylbutanoate + NADP+ <=> 3-Hydroxy-3-methyl-2-oxobutanoic acid + NADPH + H+ (R04440, EC 1.1.1.86). Catalysed by ketol-acid reductoisomerase: ilvC.
  Alternative to steps 2-3: (S)-2-Acetolactate => (R)-2,3-Dihydroxy-3-methylbutanoate. (R)-2,3-Dihydroxy-3-methylbutanoate + NADP+ <=> (S)-2-Acetolactate + NADPH + H+ (R04439, EC 1.1.1.86). Catalysed by ketol-acid reductoisomerase: ilvC.
(4) (R)-2,3-Dihydroxy-3-methylbutanoate => 3-Methyl-2-oxobutanoic acid. (R)-2,3-Dihydroxy-3-methylbutanoate <=> 3-Methyl-2-oxobutanoic acid + H2O (R04441, EC 4.2.1.9). Catalysed by dihydroxy-acid dehydratase: ilvD (H3L96_09435).
(5) 3-Methyl-2-oxobutanoic acid <=> L-Valine. L-Valine + 2-Oxoglutarate <=> 3-Methyl-2-oxobutanoic acid + L-Glutamate (R01214, EC 2.6.1.42). Catalysed by branched-chain amino acid aminotransferase: ilvE (H3L96_02380).
(6) New starting compound: 2-Oxobutanoate => (S)-2-Aceto-2-hydroxybutanoate. Pyruvate + 2-Oxobutanoate <=> (S)-2-Aceto-2-hydroxybutanoate + CO2 (R08648, EC 2.2.1.6). Catalysed by acetolactate synthase I/II/III large subunit: ilvB; acetolactate synthase I/III small subunit: ilvN.
(7) (S)-2-Aceto-2-hydroxybutanoate <=> (R)-3-Hydroxy-3-methyl-2-oxopentanoate (R05069, EC 1.1.1.86). Catalysed by ketol-acid reductoisomerase: ilvC.
(8) (R)-3-Hydroxy-3-methyl-2-oxopentanoate => (R)-2,3-Dihydroxy-3-methylpentanoate. (R)-2,3-Dihydroxy-3-methylpentanoate + NADP+ <=> (R)-3-Hydroxy-3-methyl-2-oxopentanoate + NADPH + H+ (R05068, EC 1.1.1.86). Catalysed by ketol-acid reductoisomerase: ilvC.
(9) (R)-2,3-Dihydroxy-3-methylpentanoate => (S)-3-Methyl-2-oxopentanoic acid. (R)-2,3-Dihydroxy-3-methylpentanoate <=> (S)-3-Methyl-2-oxopentanoic acid + H2O (R05070, EC 4.2.1.9). Catalysed by dihydroxy-acid dehydratase: ilvD.
(10) (S)-3-Methyl-2-oxopentanoic acid <=> L-Isoleucine. L-Isoleucine + 2-Oxoglutarate <=> (S)-3-Methyl-2-oxopentanoic acid + L-Glutamate (R02199, EC 2.6.1.42). Catalysed by branched-chain amino acid aminotransferase: ilvE.

## Citrate cycle, first carbon oxidation, oxaloacetate => 2-oxoglutarate (module M00010, complete in this genome)
(1) Oxaloacetate + Acetyl-CoA => Citrate. Citrate + CoA <=> Acetyl-CoA + H2O + Oxaloacetate (R00351, EC 2.3.3.1, 2.3.3.5). Catalysed by citrate synthase: gltA (H3L96_10820); 2-methylcitrate synthase: prpC (H3L96_03355).
(2) Citrate => Isocitrate. Citrate <=> cis-Aconitate + H2O (R01325, EC 4.2.1.3). Catalysed by aconitate hydratase 2 / 2-methylisocitrate dehydratase: acnB (H3L96_10415). Then: Isocitrate <=> cis-Aconitate + H2O (R01900, EC 4.2.1.3). Catalysed by aconitate hydratase 2 / 2-methylisocitrate dehydratase: acnB. Alternatively: Citrate <=> Isocitrate (R01324, EC 4.2.1.3). Catalysed by aconitate hydratase 2 / 2-methylisocitrate dehydratase: acnB.
(3) Isocitrate => 2-Oxoglutarate. Isocitrate + NADP+ <=> Oxalosuccinate + NADPH + H+ (R01899, EC 1.1.1.42). Catalysed by isocitrate dehydrogenase: icd (H3L96_09900). Then: Oxalosuccinate <=> 2-Oxoglutarate + CO2 (R00268, EC 1.1.1.42). Catalysed by isocitrate dehydrogenase: icd. Alternatively: Isocitrate + NADP+ <=> 2-Oxoglutarate + CO2 + NADPH + H+ (R00267, EC 1.1.1.42). Catalysed by isocitrate dehydrogenase: icd.

## Ornithine biosynthesis, glutamate => ornithine (module M00028, complete in this genome)
(1) L-Glutamate => N-Acetyl-L-glutamate. Acetyl-CoA + L-Glutamate <=> CoA + N-Acetyl-L-glutamate (R00259, EC 2.3.1.1). Catalysed by glutamate N-acetyltransferase / amino-acid N-acetyltransferase: argJ (H3L96_01925); amino-acid N-acetyltransferase: argA (H3L96_00155).
(2) N-Acetyl-L-glutamate => N-Acetyl-L-glutamate 5-phosphate. ATP + N-Acetyl-L-glutamate <=> ADP + N-Acetyl-L-glutamate 5-phosphate (R02649, EC 2.7.2.8). Catalysed by acetylglutamate kinase: argB (H3L96_10305).
(3) N-Acetyl-L-glutamate 5-phosphate => N-Acetyl-L-glutamate 5-semialdehyde. N-Acetyl-L-glutamate 5-semialdehyde + Orthophosphate + NADP+ <=> N-Acetyl-L-glutamate 5-phosphate + NADPH + H+ (R03443, EC 1.2.1.38). Catalysed by N-acetyl-gamma-glutamyl-phosphate reductase: H3L96_10635.
(4) N-Acetyl-L-glutamate 5-semialdehyde => N-Acetylornithine. N-Acetylornithine + 2-Oxoglutarate <=> N-Acetyl-L-glutamate 5-semialdehyde + L-Glutamate (R02283, EC 2.6.1.11). Catalysed by acetylornithine/N-succinyldiaminopimelate aminotransferase: H3L96_07450.
(5) N-Acetylornithine => L-Ornithine. N-Acetylornithine + H2O <=> Acetate + L-Ornithine (R00669, EC 3.5.1.16). Catalysed by acetylornithine deacetylase: argE (H3L96_02835). Alternatively: N-Acetylornithine + L-Glutamate <=> L-Ornithine + N-Acetyl-L-glutamate (R02282, EC 2.3.1.35). Catalysed by glutamate N-acetyltransferase / amino-acid N-acetyltransferase: argJ.

## Leucine biosynthesis, 2-oxoisovalerate => 2-oxoisocaproate (module M00432, complete in this genome)
(1) 3-Methyl-2-oxobutanoic acid + Acetyl-CoA => alpha-Isopropylmalate. alpha-Isopropylmalate + CoA <=> Acetyl-CoA + 3-Methyl-2-oxobutanoic acid + H2O (R01213, EC 2.3.3.13). Catalysed by 2-isopropylmalate synthase: H3L96_00525.
(2) alpha-Isopropylmalate => (2R,3S)-3-Isopropylmalate. alpha-Isopropylmalate <=> 2-Isopropylmaleate + H2O (R03968, EC 4.2.1.33). Catalysed by 3-isopropylmalate/(R)-2-methylmalate dehydratase large subunit: leuC (H3L96_09930); 3-isopropylmalate/(R)-2-methylmalate dehydratase small subunit: leuD (H3L96_09940). Then: (2R,3S)-3-Isopropylmalate <=> 2-Isopropylmaleate + H2O (R04001, EC 4.2.1.33). Catalysed by 3-isopropylmalate/(R)-2-methylmalate dehydratase large subunit: leuC; 3-isopropylmalate/(R)-2-methylmalate dehydratase small subunit: leuD.
(3) (2R,3S)-3-Isopropylmalate => 4-Methyl-2-oxopentanoate. (2R,3S)-3-Isopropylmalate + NAD+ <=> (2S)-2-Isopropyl-3-oxosuccinate + NADH + H+ (R04426, EC 1.1.1.85). Catalysed by 3-isopropylmalate dehydrogenase: leuB (H3L96_09945). Then: 4-Methyl-2-oxopentanoate + CO2 <=> (2S)-2-Isopropyl-3-oxosuccinate (R01652). Non-enzymatic.

## Isoleucine biosynthesis, pyruvate => 2-oxobutanoate (module M00535, partly present)
(1) Pyruvate => (R)-2-Methylmalate. Reaction R07399. No gene is listed for this step.
(2) (R)-2-Methylmalate => 2-Methylmaleate. (R)-2-Methylmalate <=> 2-Methylmaleate + H2O (R03896, EC 4.2.1.35). Catalysed by 3-isopropylmalate/(R)-2-methylmalate dehydratase large subunit: leuC; 3-isopropylmalate/(R)-2-methylmalate dehydratase small subunit: leuD.
(3) 2-Methylmaleate => D-erythro-3-Methylmalate. 2-Methylmaleate + H2O <=> D-erythro-3-Methylmalate (R03898, EC 4.2.1.35). Catalysed by 3-isopropylmalate/(R)-2-methylmalate dehydratase large subunit: leuC; 3-isopropylmalate/(R)-2-methylmalate dehydratase small subunit: leuD.
(4) D-erythro-3-Methylmalate => 2-Oxobutanoate. 2-Oxobutanoate + CO2 + NADH + H+ <=> D-erythro-3-Methylmalate + NAD+ (R00994, EC 1.1.1.85). Catalysed by 3-isopropylmalate dehydrogenase: leuB.

## Further reactions
  L-Aspartate => 4-Phospho-L-aspartate. ATP + L-Aspartate <=> ADP + 4-Phospho-L-aspartate (R00480, EC 2.7.2.4). Catalysed by aspartate kinase: H3L96_07180.
  4-Phospho-L-aspartate => L-Aspartate 4-semialdehyde. L-Aspartate 4-semialdehyde + Orthophosphate + NADP+ <=> 4-Phospho-L-aspartate + NADPH + H+ (R02291, EC 1.2.1.11). Catalysed by aspartate-semialdehyde dehydrogenase: asd (H3L96_01565).
  2-Oxoglutarate <=> L-Glutamate. L-Alanine + 2-Oxoglutarate <=> Pyruvate + L-Glutamate (R00258, EC 2.6.1.2). Catalysed by alanine-synthesizing transaminase: H3L96_05470.
  Links 2-Oxoglutarate + L-Phenylalanine and L-Glutamate + Phenylpyruvate. L-Phenylalanine + 2-Oxoglutarate <=> Phenylpyruvate + L-Glutamate (R00694, EC 2.6.1.1). Catalysed by aspartate aminotransferase: H3L96_10395.
  Links 2-Oxoglutarate + L-Tyrosine and L-Glutamate + 3-(4-Hydroxyphenyl)pyruvate. L-Tyrosine + 2-Oxoglutarate <=> 3-(4-Hydroxyphenyl)pyruvate + L-Glutamate (R00734, EC 2.6.1.1). Catalysed by aspartate aminotransferase: H3L96_10395.
  2-Oxoglutarate => Succinyl-CoA. 2-Oxoglutarate + CoA + NAD+ <=> Succinyl-CoA + CO2 + NADH + H+ (R08549, EC 1.2.1.105). Catalysed by 2-oxoglutarate dehydrogenase E1 component: H3L96_10825; dihydrolipoyl dehydrogenase: H3L96_05790, lpdA (H3L96_09715), lpdA (H3L96_10840); 2-oxoglutarate dehydrogenase E2 component (dihydrolipoamide succinyltransferase): odhB (H3L96_10830).
  2-Oxoadipate => Glutaryl-CoA. 2-Oxoadipate + CoA + NAD+ <=> Glutaryl-CoA + CO2 + NADH + H+ (R01933, EC 1.2.1.-). Catalysed by dihydrolipoyl dehydrogenase: H3L96_05790, lpdA; 2-oxoglutarate dehydrogenase E2 component (dihydrolipoamide succinyltransferase): odhB.
  Pyruvate => Acetyl-CoA. Pyruvate + CoA + NAD+ <=> Acetyl-CoA + CO2 + NADH + H+ (R00209, EC 1.2.1.104). Catalysed by pyruvate dehydrogenase E1 component: aceE (H3L96_09705); dihydrolipoyl dehydrogenase: H3L96_05790, lpdA; pyruvate dehydrogenase E2 component (dihydrolipoyllysine-residue acetyltransferase): aceF (H3L96_09710).
  3-Methyl-2-oxobutanoic acid => 2-Methylpropanoyl-CoA. 3-Methyl-2-oxobutanoic acid + CoA + NAD+ <=> 2-Methylpropanoyl-CoA + CO2 + NADH + H+ (R01210, EC 1.2.1.25). Catalysed by dihydrolipoyl dehydrogenase: H3L96_05790, lpdA.
  2-Oxobutanoate <=> (S)-2-Aminobutanoate. (S)-2-Aminobutanoate + 2-Oxoglutarate <=> 2-Oxobutanoate + L-Glutamate (R10991, EC 2.6.1.42). Catalysed by branched-chain amino acid aminotransferase: ilvE.
  (S)-3-Methyl-2-oxopentanoic acid => (S)-2-Methylbutanoyl-CoA. (S)-3-Methyl-2-oxopentanoic acid + CoA + NAD+ <=> (S)-2-Methylbutanoyl-CoA + CO2 + NADH + H+ (R03171, EC 1.2.1.25). Catalysed by dihydrolipoyl dehydrogenase: H3L96_05790, lpdA.
  Oxaloacetate <=> L-Aspartate. L-Aspartate + 2-Oxoglutarate <=> Oxaloacetate + L-Glutamate (R00355, EC 2.6.1.1). Catalysed by aspartate aminotransferase: H3L96_10395.
  alpha-Isopropylmalate => (2R,3S)-3-Isopropylmalate. (2R,3S)-3-Isopropylmalate <=> alpha-Isopropylmalate (R10170, EC 4.2.1.33). Catalysed by 3-isopropylmalate/(R)-2-methylmalate dehydratase large subunit: leuC; 3-isopropylmalate/(R)-2-methylmalate dehydratase small subunit: leuD.
  (2R,3S)-3-Isopropylmalate => 4-Methyl-2-oxopentanoate. (2R,3S)-3-Isopropylmalate + NAD+ <=> 4-Methyl-2-oxopentanoate + CO2 + NADH + H+ (R10052, EC 1.1.1.85). Catalysed by 3-isopropylmalate dehydrogenase: leuB.
  4-Methyl-2-oxopentanoate <=> L-Leucine. L-Leucine + 2-Oxoglutarate <=> 4-Methyl-2-oxopentanoate + L-Glutamate (R01090, EC 2.6.1.42). Catalysed by branched-chain amino acid aminotransferase: ilvE.
  4-Methyl-2-oxopentanoate => 3-Methylbutanoyl-CoA. 4-Methyl-2-oxopentanoate + CoA + NAD+ <=> 3-Methylbutanoyl-CoA + CO2 + NADH + H+ (R01651, EC 1.2.1.25). Catalysed by dihydrolipoyl dehydrogenase: H3L96_05790, lpdA.
  2-(2'-Methylthio)ethylmalic acid <=> 3-(2'-Methylthio)ethylmalic acid (R08620, EC 4.2.1.170). Catalysed by 3-isopropylmalate/(R)-2-methylmalate dehydratase large subunit: leuC.
  Links 2-Oxo-5-methylthiopentanoic acid and Homomethionine. 2-Oxo-5-methylthiopentanoic acid + L-Amino acid <=> Homomethionine + 2-Oxo acid (R08622, EC 2.6.1.-). Catalysed by branched-chain amino acid aminotransferase: ilvE.
  2-(3'-Methylthio)propylmalic acid <=> 3-(3'-Methylthio)propylmalic acid (R08624, EC 4.2.1.170). Catalysed by 3-isopropylmalate/(R)-2-methylmalate dehydratase large subunit: leuC.
  Links 2-Oxo-6-methylthiohexanoic acid and Dihomomethionine. 2-Oxo-6-methylthiohexanoic acid + L-Amino acid <=> Dihomomethionine + 2-Oxo acid (R08626, EC 2.6.1.-). Catalysed by branched-chain amino acid aminotransferase: ilvE.
  2-(4'-Methylthio)butylmalic acid <=> 3-(4'-Methylthio)butylmalic acid (R08628, EC 4.2.1.170). Catalysed by 3-isopropylmalate/(R)-2-methylmalate dehydratase large subunit: leuC.
  2-(5'-Methylthio)pentylmalic acid <=> 3-(5'-Methylthio)pentylmalic acid (R08634, EC 4.2.1.170). Catalysed by 3-isopropylmalate/(R)-2-methylmalate dehydratase large subunit: leuC.
  2-(6'-Methylthio)hexylmalic acid <=> 3-(6'-Methylthio)hexylmalic acid (R08641, EC 4.2.1.170). Catalysed by 3-isopropylmalate/(R)-2-methylmalate dehydratase large subunit: leuC.
  2-(7'-Methylthio)heptylmalic acid <=> 3-(7'-Methylthio)heptylmalic acid (R08645, EC 4.2.1.170). Catalysed by 3-isopropylmalate/(R)-2-methylmalate dehydratase large subunit: leuC.

## Modules complete in this genome
  Valine/isoleucine biosynthesis, pyruvate => valine / 2-oxobutanoate => isoleucine (M00019)
  Ornithine biosynthesis, glutamate => ornithine (M00028)
  Citrate cycle, first carbon oxidation, oxaloacetate => 2-oxoglutarate (M00010)
  Citrate cycle, second carbon oxidation, 2-oxoglutarate => oxaloacetate (M00011)
  Leucine biosynthesis, 2-oxoisovalerate => 2-oxoisocaproate (M00432)
  Pyruvate oxidation, pyruvate => acetyl-CoA (M00307)
